Cutibacterium_4 (cgj-tang/MAMBO_MCMC_run): Glycerophospholipid metabolism
Organism: an organism or community that the file does not name
5 reactions and 5 genes.
The model file names no subsystems; reactions are grouped by the subsystem or pathway that their identifiers have in BiGG, VMH, KEGG or MetaCyc, so a group may be only a fragment of its pathway.

1. sn-Glycero-3-phosphoethanolamine glycerophosphohydrolase (rxn01073_c0), EC 3.1.4.2, 3.1.4.46
   H2O + Glycerophosphoethanolamine → Glycerol-3-phosphate + Aminoethanol  (cytosol_0)
   Genes: (kb|g.2938.peg.1552) or (kb|g.2938.peg.874)

2. sn-Glycerol-3-phosphate:(acceptor) 2-oxidoreductase (rxn00616_c0), EC 1.1.5.3, 1.1.99.5
   FAD + Glycerol-3-phosphate ⇌ Glycerone-phosphate + FADH2  (cytosol_0)
   Genes: (kb|g.2938.peg.421) or (kb|g.2938.peg.214)

3. sn-Glycerol-3-phosphate:NADP+ 2-oxidoreductase (rxn00612_c0), EC 1.1.1.94
   NADP + Glycerol-3-phosphate ⇌ NADPH + H+ + Glycerone-phosphate  (cytosol_0)
   Genes: kb|g.2938.peg.2279

4. sn-Glycerol-3-phosphate:NAD+ 2-oxidoreductase (rxn00611_c0), EC 1.1.1.8, 1.1.1.94
   NAD + Glycerol-3-phosphate ⇌ NADH + H+ + Glycerone-phosphate  (cytosol_0)
   Genes: kb|g.2938.peg.2279

5. sn-Glycero-3-phosphocholine glycerophosphohydrolase (rxn00758_c0), EC 3.1.4.2, 3.1.4.46
   H2O + Glycerophosphocholine → Glycerol-3-phosphate + Choline  (cytosol_0)
   Genes: (kb|g.2938.peg.1552) or (kb|g.2938.peg.874)